One subsystem of AGORA2 Salmonella enterica subsp enterica serovar Montevideo str CT 02035278, a genome-scale metabolic model of Salmonella enterica subsp enterica serovar Montevideo str CT 02035278, version 2.01: 30 reactions and 21 genes.

1. 3-deoxy-D-manno-octulosonic-acid 8-phosphate synthease, reversible, EC 2.5.1.55
   D-Arabinose 5-phosphate + H2O + Phosphoenolpyruvate <=> 3-Deoxy-D-manno-octulosonate 8-phosphate + phosphate  (cytosol)
   Genes: SEEM5278_RS27225

2. 3-Deoxy-D-manno-octulosonate synthase, EC 4.1.2.23
   D-Arabinose + Pyruvate => 3-Deoxy-D-manno-2-octulosonate  (cytosol)

3. 3-deoxy-manno-octulosonate cytidylyltransferase, EC 2.7.7.38
   CTP + 3-Deoxy-D-manno-2-octulosonate => CMP-3-deoxy-D-manno-octulosonate + Diphosphate  (cytosol)
   Genes: SEEM5278_RS36350

4. 3-deoxy-D-manno-octulosonic acid transferase, EC 2.4.99.13
   CMP-3-deoxy-D-manno-octulosonate + KDO-lipid IV(A) <=> CMP + H+ + KDO(2)-lipid IV(A)  (cytosol)

5. Endotoxin Synthesis (lauroyl transferase), EC 2.3.1.-
   Dodecanoyl-ACP (n-C12:0ACP) + KDO(2)-lipid IV(A) => acyl carrier protein + KDO(2)-lipid IV(A) with laurate  (cytosol)
   Genes: SEEM5278_RS35525 or SEEM5278_RS46215 or SEEM5278_RS35225

6. Endotoxin Synthesis (myristoyl transferase), EC 2.3.1.-
   KDO(2)-lipid IV(A) with laurate + Myristoyl-ACP (n-C14:0ACP) => acyl carrier protein + KDO(2)-lipid (A)  (cytosol)

7. heptosyltransferase I (LPS core synthesis), EC 2.4.1.-
   ADP-L-glycero-D-manno-heptose + KDO(2)-lipid (A) => ADP + H+ + heptosyl-kdo2-lipidA  (cytosol)
   Genes: SEEM5278_RS37600

8. heptosyltransferase II (LPS core synthesis), EC 2.4.1.-
   ADP-L-glycero-D-manno-heptose + heptosyl-kdo2-lipidA => ADP + H+ + heptosyl-heptosyl-kdo2-lipidA  (cytosol)
   Genes: SEEM5278_RS37595

9. LPS heptose kinase I (LPS core synthesis), EC 2.7.1.166
   ATP + heptosyl-heptosyl-kdo2-lipidA => ADP + H+ + phospho-heptosyl-heptosyl-kdo2-lipidA  (cytosol)
   Genes: SEEM5278_RS37645

10. heptosyltransferase III (LPS core synthesis), EC 2.4.1.-
   ADP-L-glycero-D-manno-heptose + phospho-heptosyl-heptosyl-kdo2-lipidA => ADP + H+ + heptosyl-phospho-heptosyl-heptosyl-kdo2-lipidA  (cytosol)
   Genes: SEEM5278_RS37655

11. LPS heptose kinase II (LPS core synthesis), EC 2.7.1.167
   ATP + heptosyl-phospho-heptosyl-heptosyl-kdo2-lipidA => ADP + H+ + phospho-heptosyl-phospho-heptosyl-heptosyl-kdo2-lipidA  (cytosol)
   Genes: SEEM5278_RS37620

12. 3-deoxy-D-manno-octulosonic acid transferase III (LPS core biosynthesis), EC 2.4.99.12
   CMP-3-deoxy-D-manno-octulosonate + phospho-heptosyl-phospho-heptosyl-heptosyl-kdo2-lipidA => CMP + H+ + kdo-phospho-heptosyl-phospho-heptosyl-heptosyl-kdo2-lipidA  (cytosol)
   Genes: SEEM5278_RS37615

13. rhamnosyltransferase I (LPS core biosynthesis), EC 2.4.1.-
   dTDP-L-rhamnose + kdo-phospho-heptosyl-phospho-heptosyl-heptosyl-kdo2-lipidA => dTDP + H+ + inner core oligosaccharide lipid A (E coli)  (cytosol)

14. glucosyltransferase I (LPS core synthesis), EC 2.4.1.-
   inner core oligosaccharide lipid A (E coli) + UDPglucose => glucosyl-inner core oligosaccharide lipid A + H+ + UDP  (cytosol)
   Genes: SEEM5278_RS37650

15. galactosyltransferase I (LPS core synthesis), EC 2.4.1.-
   glucosyl-inner core oligosaccharide lipid A + UDPglucose => galactosyl-glucosyl-inner core oligosaccharide lipid A + H+ + UDP  (cytosol)
   Genes: SEEM5278_RS37635

16. glucosyltransferase II (LPS core synthesis), EC 2.4.1.-
   galactosyl-glucosyl-inner core oligosaccharide lipid A + UDPglucose => glucosyl-galactosyl-glucosyl-inner core oligosaccharide lipid A + H+ + UDP  (cytosol)

17. glucosyltransferase III (LPS core synthesis), EC 2.4.1.-
   glucosyl-galactosyl-glucosyl-inner core oligosaccharide lipid A + UDPglucose => glucosyl-glucosyl-galactosyl-glucosyl-inner core oligosaccharide lipid A + H+ + UDP  (cytosol)

18. heptosyltransferase IV (LPS core synthesis), EC 2.4.1.56
   ADP-L-glycero-D-manno-heptose + glucosyl-glucosyl-galactosyl-glucosyl-inner core oligosaccharide lipid A => ADP + core oligosaccharide lipid A + H+  (cytosol)
   Genes: SEEM5278_RS37610

19. 3-deoxy-D-manno-octulosonic acid transferase, EC 2.4.99.12
   CMP-3-deoxy-D-manno-octulosonate + 2,3,23-Tetrakis(beta-hydroxymyristoyl)-D-glucosaminyl-1,6-beta-D-glucosamine 1,4-bisphosphate => CMP + H+ + KDO-lipid IV(A)  (cytosol)

20. sedoheptulose 7-phosphate isomerase (reversible), EC 5.3.1.-
   Sedoheptulose 7-phosphate <=> D-Glycero-D-manno-heptose 7-phosphate  (cytosol)

21. D-glycero-D-manno-heptose 7-phosphate kinase, EC 2.7.1.167, 2.7.7.70
   ATP + D-Glycero-D-manno-heptose 7-phosphate => ADP + D-Glycero-D-manno-heptose 1,7-bisphosphate + H+  (cytosol)

22. D-glycero-D-manno-heptose 1,7-bisphosphate phosphatase, EC 3.1.3.82, 3.1.3.83
   D-Glycero-D-manno-heptose 1,7-bisphosphate + H2O => D-Glycero-D-manno-heptose 1-phosphate + phosphate  (cytosol)
   Genes: SEEM5278_RS39580

23. D-glycero-D-manno-hepose 1-phosphate adenyltransferase, EC 2.7.1.167, 2.7.7.70
   ATP + D-Glycero-D-manno-heptose 1-phosphate + H+ => ADP-D-glycero-D-manno-heptose + Diphosphate  (cytosol)

24. ADP-D-glycero-D-manno-heptose epimerase, EC 5.1.3.20
   ADP-D-glycero-D-manno-heptose => ADP-L-glycero-D-manno-heptose  (cytosol)
   Genes: SEEM5278_RS37590

25. dTDP-4-dehydrorhamnose reductase, reversible, EC 1.1.1.133
   dTDP-4-dehydro-6-deoxy-L-mannose(2-) + H+ + NADPH <=> dTDP-L-rhamnose + NADP+  (cytosol)

26. UDP-3-O-acetylglucosamine deacetylase, EC 3.5.1.108
   H2O + UDP-3-O-(3-hydroxytetradecanoyl)-N-acetylglucosamine => Acetate + UDP-3-O-(3-hydroxytetradecanoyl)-D-glucosamine  (cytosol)
   Genes: SEEM5278_RS39035

27. UDP-3-O-(3-hydroxymyristoyl)glucosamine acyltransferase, EC 2.3.1.191
   (R)-3-Hydroxytetradecanoyl-[acyl-carrier protein] + UDP-3-O-(3-hydroxytetradecanoyl)-D-glucosamine => acyl carrier protein + H+ + UDP-2,3-bis(3-hydroxytetradecanoyl)glucosamine  (cytosol)
   Genes: SEEM5278_RS39470

28. Lipid A disaccaride synthase, EC 2.4.1.182
   2,3-Bis(3-hydroxytetradecanoyl)-beta-D-glucosaminyl 1-phosphate + UDP-2,3-bis(3-hydroxytetradecanoyl)glucosamine => H+ + Lipid A Disaccharide + UDP  (cytosol)
   Genes: SEEM5278_RS39485

29. Tetraacyldisaccharide 4kinase, EC 2.7.1.130
   ATP + Lipid A Disaccharide => ADP + H+ + 2,3,23-Tetrakis(beta-hydroxymyristoyl)-D-glucosaminyl-1,6-beta-D-glucosamine 1,4-bisphosphate  (cytosol)
   Genes: SEEM5278_RS36335

30. UDP-sugar hydrolase, EC 3.6.1.45
   H2O + UDP-2,3-bis(3-hydroxytetradecanoyl)glucosamine => 2 H+ + 2,3-Bis(3-hydroxytetradecanoyl)-beta-D-glucosaminyl 1-phosphate + UMP  (cytosol)
   Genes: SEEM5278_RS37015

Subsystem: Lipopolysaccharide biosynthesis